One subsystem of ecModel_batch (SysBioChalmers/EnzymeConstrained_humanModels), a genome-scale metabolic model of Homo sapiens: 21240 reactions and 2308 genes (part 43 of 103).
The model file names no subsystems; reactions are grouped by the subsystem or pathway that their identifiers have in BiGG, VMH, KEGG or MetaCyc, so a group may be only a fragment of its pathway.

reaction | equation | compartment | EC | gene rule | PMID
(No4) | pmet_HMR_0716 [cytosol] + 3.04664e-05 prot_Q5QJU3 [extracellular] => fatty acid-LD-SM pool [cytosol] + phytosphingosine [cytosol] | several | - | ACER2 | -
(No5) | pmet_HMR_0716 [cytosol] + 3.04664e-05 prot_Q9NR71 [extracellular] => fatty acid-LD-SM pool [cytosol] + phytosphingosine [cytosol] | several | - | ASAH2 | -
(No1) | pmet_HMR_0735 [Golgi apparatus] + 0.000179211 prot_Q8NHU3 [extracellular] => 1,2-diacylglycerol-LD-TAG pool [Golgi apparatus] + SM pool [Golgi apparatus] | several | - | SGMS2 | -
(No2) | pmet_HMR_0735 [Golgi apparatus] + 0.000179211 prot_Q86VZ5 [extracellular] => 1,2-diacylglycerol-LD-TAG pool [Golgi apparatus] + SM pool [Golgi apparatus] | several | - | SGMS1 | -
(No1) | 0.000179211 prot_Q8NHU3 [extracellular] + pmet_HMR_0736 [cytosol] => 1,2-diacylglycerol-LD-TAG pool [cytosol] + SM pool [cytosol] | several | - | SGMS2 | -
(No2) | 0.000179211 prot_Q86VZ5 [extracellular] + pmet_HMR_0736 [cytosol] => 1,2-diacylglycerol-LD-TAG pool [cytosol] + SM pool [cytosol] | several | - | SGMS1 | -
(No1) | pmet_HMR_0738 [cytosol] + 0.000241546 prot_O15269 [extracellular] => 3-dehydrosphinganine [cytosol] + CO2 [cytosol] + CoA [cytosol] | several | - | SPTLC1 | -
(No2) | pmet_HMR_0738 [cytosol] + 0.000241546 prot_O15270 [extracellular] => 3-dehydrosphinganine [cytosol] + CO2 [cytosol] + CoA [cytosol] | several | - | SPTLC2 | -
(No3) | pmet_HMR_0738 [cytosol] + 0.000241546 prot_Q9NUV7 [extracellular] => 3-dehydrosphinganine [cytosol] + CO2 [cytosol] + CoA [cytosol] | several | - | SPTLC3 | -
(No1) | pmet_HMR_0744 [cytosol] + 0.00650533 prot_Q9NRA0 [extracellular] => ADP [cytosol] + sphinganine-1-phosphate [cytosol] | several | - | SPHK2 | -
(No2) | pmet_HMR_0744 [cytosol] + 0.00650533 prot_Q10586 [extracellular] => ADP [cytosol] + sphinganine-1-phosphate [cytosol] | several | - | DBP | -
(No3) | pmet_HMR_0744 [cytosol] + 0.00650533 prot_Q9NYA1 [extracellular] => ADP [cytosol] + sphinganine-1-phosphate [cytosol] | several | - | SPHK1 | -
(No1) | pmet_HMR_0746 [cytosol] + 7.84683e-07 prot_O14494 [extracellular] => Pi [cytosol] + sphinganine [cytosol] | several | - | PLPP1 | -
(No2) | pmet_HMR_0746 [cytosol] + 7.84683e-07 prot_Q92539 [extracellular] => Pi [cytosol] + sphinganine [cytosol] | several | - | LPIN2 | -
(No3) | pmet_HMR_0746 [cytosol] + 7.84683e-07 prot_Q9BQK8 [extracellular] => Pi [cytosol] + sphinganine [cytosol] | several | - | LPIN3 | -
(No4) | pmet_HMR_0746 [cytosol] + 7.84683e-07 prot_Q14693 [extracellular] => Pi [cytosol] + sphinganine [cytosol] | several | - | LPIN1 | -
(No5) | pmet_HMR_0746 [cytosol] + 7.84683e-07 prot_O43688 [extracellular] => Pi [cytosol] + sphinganine [cytosol] | several | - | PLPP2 | -
(No6) | pmet_HMR_0746 [cytosol] + 7.84683e-07 prot_O14495 [extracellular] => Pi [cytosol] + sphinganine [cytosol] | several | - | PLPP3 | -
(No1) | pmet_HMR_0750 [cytosol] + 0.00469219 prot_Q9HA82 [extracellular] => CoA [cytosol] + dihydroceramide pool [cytosol] | several | - | CERS4 | -
(No2) | pmet_HMR_0750 [cytosol] + 0.00469219 prot_Q8N5B7 [extracellular] => CoA [cytosol] + dihydroceramide pool [cytosol] | several | - | CERS5 | -
(No3) | pmet_HMR_0750 [cytosol] + 0.00469219 prot_Q96G23 [extracellular] => CoA [cytosol] + dihydroceramide pool [cytosol] | several | - | CERS2 | -
(No4) | pmet_HMR_0750 [cytosol] + 0.00469219 prot_Q6ZMG9 [extracellular] => CoA [cytosol] + dihydroceramide pool [cytosol] | several | - | CERS6 | -
(No5) | pmet_HMR_0750 [cytosol] + 0.00469219 prot_P27544 [extracellular] => CoA [cytosol] + dihydroceramide pool [cytosol] | several | - | CERS1 | -
(No1) | 1.66135e-07 prot_Q9NUN7 [extracellular] + pmet_HMR_0753 [cytosol] => fatty acid-LD-SM pool [cytosol] + sphinganine [cytosol] | several | - | ACER3 | -
(No2) | 3.04664e-05 prot_Q13510 [extracellular] + pmet_HMR_0753 [cytosol] => fatty acid-LD-SM pool [cytosol] + sphinganine [cytosol] | several | - | ASAH1 | -
(No3) | 3.04664e-05 prot_Q8TDN7 [extracellular] + pmet_HMR_0753 [cytosol] => fatty acid-LD-SM pool [cytosol] + sphinganine [cytosol] | several | - | ACER1 | -
(No4) | 3.04664e-05 prot_Q5QJU3 [extracellular] + pmet_HMR_0753 [cytosol] => fatty acid-LD-SM pool [cytosol] + sphinganine [cytosol] | several | - | ACER2 | -
(No5) | 3.04664e-05 prot_Q9NR71 [extracellular] + pmet_HMR_0753 [cytosol] => fatty acid-LD-SM pool [cytosol] + sphinganine [cytosol] | several | - | ASAH2 | -
(No1) | pmet_HMR_0754 [cytosol] + 0.000793651 prot_O15121 [extracellular] => ceramide pool [cytosol] + 2 H2O [cytosol] + NADP+ [cytosol] | several | - | DEGS1 | -
(No2) | 9.61058e-06 prot_Q6QHC5 [extracellular] + pmet_HMR_0754 [cytosol] => ceramide pool [cytosol] + 2 H2O [cytosol] + NADP+ [cytosol] | several | - | DEGS2 | -
(No1) | 0.00469219 prot_Q9HA82 [extracellular] + pmet_HMR_0758 [cytosol] => acyl-CoA-LD-SM pool [cytosol] + sphingosine [cytosol] | several | - | CERS4 | -
(No2) | 0.00469219 prot_Q8N5B7 [extracellular] + pmet_HMR_0758 [cytosol] => acyl-CoA-LD-SM pool [cytosol] + sphingosine [cytosol] | several | - | CERS5 | -
(No3) | 0.00469219 prot_Q96G23 [extracellular] + pmet_HMR_0758 [cytosol] => acyl-CoA-LD-SM pool [cytosol] + sphingosine [cytosol] | several | - | CERS2 | -
(No4) | 0.00469219 prot_Q6ZMG9 [extracellular] + pmet_HMR_0758 [cytosol] => acyl-CoA-LD-SM pool [cytosol] + sphingosine [cytosol] | several | - | CERS6 | -
(No5) | 0.00469219 prot_P27544 [extracellular] + pmet_HMR_0758 [cytosol] => acyl-CoA-LD-SM pool [cytosol] + sphingosine [cytosol] | several | - | CERS1 | -
(No1) | pmet_HMR_0762 [cytosol] + 7.93651e-06 prot_Q9HCG7 [extracellular] => ceramide pool [cytosol] + glucose [cytosol] | several | - | GBA2 | -
(No2) | pmet_HMR_0762 [cytosol] + 7.93651e-06 prot_P04062 [extracellular] => ceramide pool [cytosol] + glucose [cytosol] | several | - | GBA1 | -
(No1) | pmet_HMR_0765 [endoplasmic reticulum] + 5.46162e-08 prot_Q68CQ7 [extracellular] => LacCer pool [endoplasmic reticulum] + UDP [endoplasmic reticulum] | several | - | GLT8D1 | -
(No2) | pmet_HMR_0765 [endoplasmic reticulum] + 5.46162e-08 prot_Q9UBV7 [extracellular] => LacCer pool [endoplasmic reticulum] + UDP [endoplasmic reticulum] | several | - | B4GALT7 | -
(No3) | pmet_HMR_0765 [endoplasmic reticulum] + 5.46162e-08 prot_Q9NUD9 [extracellular] => LacCer pool [endoplasmic reticulum] + UDP [endoplasmic reticulum] | several | - | PIGV | -
(No4) | pmet_HMR_0765 [endoplasmic reticulum] + 5.46162e-08 prot_Q92521 [extracellular] => LacCer pool [endoplasmic reticulum] + UDP [endoplasmic reticulum] | several | - | PIGB | -
(No5) | pmet_HMR_0765 [endoplasmic reticulum] + 5.46162e-08 prot_Q8WZA1 [extracellular] => LacCer pool [endoplasmic reticulum] + UDP [endoplasmic reticulum] | several | - | POMGNT1 | -
(No6) | 5.46162e-08 prot_P15291 [extracellular] + pmet_HMR_0765 [endoplasmic reticulum] => LacCer pool [endoplasmic reticulum] + UDP [endoplasmic reticulum] | several | - | B4GALT1 | -
(No7) | pmet_HMR_0765 [endoplasmic reticulum] + 5.46162e-08 prot_Q9NYU1 [extracellular] => LacCer pool [endoplasmic reticulum] + UDP [endoplasmic reticulum] | several | - | UGGT2 | -
(No8) | 5.46162e-08 prot_Q86SF2 [extracellular] + pmet_HMR_0765 [endoplasmic reticulum] => LacCer pool [endoplasmic reticulum] + UDP [endoplasmic reticulum] | several | - | GALNT7 | -
(No9) | 5.46162e-08 prot_O60909 [extracellular] + pmet_HMR_0765 [endoplasmic reticulum] => LacCer pool [endoplasmic reticulum] + UDP [endoplasmic reticulum] | several | - | B4GALT2 | -
(No10) | 5.46162e-08 prot_Q9UNA3 [extracellular] + pmet_HMR_0765 [endoplasmic reticulum] => LacCer pool [endoplasmic reticulum] + UDP [endoplasmic reticulum] | several | - | A4GNT | -
(No11) | pmet_HMR_0765 [endoplasmic reticulum] + 5.46162e-08 prot_Q9UBX8 [extracellular] => LacCer pool [endoplasmic reticulum] + UDP [endoplasmic reticulum] | several | - | B4GALT6 | -
(No12) | pmet_HMR_0765 [endoplasmic reticulum] + 5.46162e-08 prot_Q86VD9 [extracellular] => LacCer pool [endoplasmic reticulum] + UDP [endoplasmic reticulum] | several | - | PIGZ | -
(No13) | pmet_HMR_0765 [endoplasmic reticulum] + 5.46162e-08 prot_Q9H1C3 [extracellular] => LacCer pool [endoplasmic reticulum] + UDP [endoplasmic reticulum] | several | - | GLT8D2 | -
(No14) | pmet_HMR_0765 [endoplasmic reticulum] + 7.71605e-05 prot_O60513 [extracellular] => LacCer pool [endoplasmic reticulum] + UDP [endoplasmic reticulum] | several | - | B4GALT4 | -
(No15) | pmet_HMR_0765 [endoplasmic reticulum] + 5.46162e-08 prot_Q6ZNI0 [extracellular] => LacCer pool [endoplasmic reticulum] + UDP [endoplasmic reticulum] | several | - | GCNT7 | -
(No16) | 0.0241721 prot_P46977 [extracellular] + pmet_HMR_0765 [endoplasmic reticulum] => LacCer pool [endoplasmic reticulum] + UDP [endoplasmic reticulum] | several | - | STT3A | -
(No17) | pmet_HMR_0765 [endoplasmic reticulum] + 5.46162e-08 prot_Q9NYU2 [extracellular] => LacCer pool [endoplasmic reticulum] + UDP [endoplasmic reticulum] | several | - | UGGT1 | -
(No18) | pmet_HMR_0765 [endoplasmic reticulum] + 5.46162e-08 prot_Q6L9W6 [extracellular] => LacCer pool [endoplasmic reticulum] + UDP [endoplasmic reticulum] | several | - | B4GALNT3 | -
(No19) | pmet_HMR_0765 [endoplasmic reticulum] + 5.46162e-08 prot_Q9H3S5 [extracellular] => LacCer pool [endoplasmic reticulum] + UDP [endoplasmic reticulum] | several | - | PIGM | -
(No20) | pmet_HMR_0765 [endoplasmic reticulum] + 0.000112007 prot_O15294 [extracellular] => LacCer pool [endoplasmic reticulum] + UDP [endoplasmic reticulum] | several | - | OGT | -
(No21) | pmet_HMR_0765 [endoplasmic reticulum] + 5.46162e-08 prot_Q8N5D6 [extracellular] => LacCer pool [endoplasmic reticulum] + UDP [endoplasmic reticulum] | several | - | GBGT1 | -
(No22) | pmet_HMR_0765 [endoplasmic reticulum] + 5.46162e-08 prot_Q8NFL0 [extracellular] => LacCer pool [endoplasmic reticulum] + UDP [endoplasmic reticulum] | several | - | B3GNT7 | -
(No23) | 5.46162e-08 prot_O43286 [extracellular] + pmet_HMR_0765 [endoplasmic reticulum] => LacCer pool [endoplasmic reticulum] + UDP [endoplasmic reticulum] | several | - | B4GALT5 | -
(No24) | 5.46162e-08 prot_O60512 [extracellular] + pmet_HMR_0765 [endoplasmic reticulum] => LacCer pool [endoplasmic reticulum] + UDP [endoplasmic reticulum] | several | - | B4GALT3 | -
(No25) | pmet_HMR_0765 [endoplasmic reticulum] + 5.46162e-08 prot_O43825 [extracellular] => LacCer pool [endoplasmic reticulum] + UDP [endoplasmic reticulum] | several | - | B3GALT2 | -
(No26) | pmet_HMR_0765 [endoplasmic reticulum] + 5.46162e-08 prot_Q8NCR0 [extracellular] => LacCer pool [endoplasmic reticulum] + UDP [endoplasmic reticulum] | several | - | B3GALNT2 | -
(No27) | pmet_HMR_0765 [endoplasmic reticulum] + 0.00765228 prot_Q8NBL1 [extracellular] => LacCer pool [endoplasmic reticulum] + UDP [endoplasmic reticulum] | several | - | POGLUT1 | -
(No28) | 0.0241721 prot_Q8TCJ2 [extracellular] + pmet_HMR_0765 [endoplasmic reticulum] => LacCer pool [endoplasmic reticulum] + UDP [endoplasmic reticulum] | several | - | STT3B | -
(No29) | pmet_HMR_0765 [endoplasmic reticulum] + 5.46162e-08 prot_Q8NHY0 [extracellular] => LacCer pool [endoplasmic reticulum] + UDP [endoplasmic reticulum] | several | - | B4GALNT2 | -
(No30) | pmet_HMR_0765 [endoplasmic reticulum] + 1.37741e-06 prot_Q3V5L5 [extracellular] => LacCer pool [endoplasmic reticulum] + UDP [endoplasmic reticulum] | several | - | MGAT5B | -
(No31) | pmet_HMR_0765 [endoplasmic reticulum] + 0.00156937 prot_Q9NY97 [extracellular] => LacCer pool [endoplasmic reticulum] + UDP [endoplasmic reticulum] | several | - | B3GNT2 | -
(No32) | pmet_HMR_0765 [endoplasmic reticulum] + 5.46162e-08 prot_Q9Y5Z6 [extracellular] => LacCer pool [endoplasmic reticulum] + UDP [endoplasmic reticulum] | several | - | B3GALT1 | -
(No33) | pmet_HMR_0765 [endoplasmic reticulum] + 5.46162e-08 prot_Q9Y231 [extracellular] => LacCer pool [endoplasmic reticulum] + UDP [endoplasmic reticulum] | several | - | FUT9 | -
(No34) | pmet_HMR_0765 [endoplasmic reticulum] + 5.46162e-08 prot_Q6P4F1 [extracellular] => LacCer pool [endoplasmic reticulum] + UDP [endoplasmic reticulum] | several | - | POFUT3 | -
(No35) | pmet_HMR_0765 [endoplasmic reticulum] + 5.46162e-08 prot_Q67FW5 [extracellular] => LacCer pool [endoplasmic reticulum] + UDP [endoplasmic reticulum] | several | - | QTGAL | -
(No36) | pmet_HMR_0765 [endoplasmic reticulum] + 0.00156937 prot_Q9C0J1 [extracellular] => LacCer pool [endoplasmic reticulum] + UDP [endoplasmic reticulum] | several | - | B3GNT4 | -
(No37) | pmet_HMR_0765 [endoplasmic reticulum] + 5.46162e-08 prot_Q9BYG0 [extracellular] => LacCer pool [endoplasmic reticulum] + UDP [endoplasmic reticulum] | several | - | B3GNT5 | -
(No38) | pmet_HMR_0765 [endoplasmic reticulum] + 5.46162e-08 prot_Q7Z7M8 [extracellular] => LacCer pool [endoplasmic reticulum] + UDP [endoplasmic reticulum] | several | - | B3GNT8 | -
(No39) | pmet_HMR_0765 [endoplasmic reticulum] + 0.00156937 prot_Q9Y2A9 [extracellular] => LacCer pool [endoplasmic reticulum] + UDP [endoplasmic reticulum] | several | - | B3GNT3 | -
(No40) | pmet_HMR_0765 [endoplasmic reticulum] + 5.46162e-08 prot_Q11130 [extracellular] => LacCer pool [endoplasmic reticulum] + UDP [endoplasmic reticulum] | several | - | FUT7 | -
(No41) | pmet_HMR_0765 [endoplasmic reticulum] + 5.46162e-08 prot_Q76KP1 [extracellular] => LacCer pool [endoplasmic reticulum] + UDP [endoplasmic reticulum] | several | - | B4GALNT4 | -
(No42) | pmet_HMR_0765 [endoplasmic reticulum] + 5.46162e-08 prot_Q9Y2C3 [extracellular] => LacCer pool [endoplasmic reticulum] + UDP [endoplasmic reticulum] | several | - | B3GALT5 | -
(No43) | pmet_HMR_0765 [endoplasmic reticulum] + 5.46162e-08 prot_Q6Y288 [extracellular] => LacCer pool [endoplasmic reticulum] + UDP [endoplasmic reticulum] | several | - | B3GLCT | -
(No44) | pmet_HMR_0765 [endoplasmic reticulum] + 5.46162e-08 prot_Q6GMV1 [extracellular] => LacCer pool [endoplasmic reticulum] + UDP [endoplasmic reticulum] | several | - | ENSG00000189366 | -
(No45) | pmet_HMR_0765 [endoplasmic reticulum] + 5.46162e-08 prot_P22083 [extracellular] => LacCer pool [endoplasmic reticulum] + UDP [endoplasmic reticulum] | several | - | FUT4 | -
(No46) | pmet_HMR_0765 [endoplasmic reticulum] + 5.46162e-08 prot_Q495W5 [extracellular] => LacCer pool [endoplasmic reticulum] + UDP [endoplasmic reticulum] | several | - | POFUT4 | -
(No47) | 3.97393 prot_Q6ZMB0 [extracellular] + pmet_HMR_0765 [endoplasmic reticulum] => LacCer pool [endoplasmic reticulum] + UDP [endoplasmic reticulum] | several | - | B3GNT6 | -
(No48) | pmet_HMR_0765 [endoplasmic reticulum] + 5.46162e-08 prot_Q6UX72 [extracellular] => LacCer pool [endoplasmic reticulum] + UDP [endoplasmic reticulum] | several | - | B3GNT9 | -
(No49) | pmet_HMR_0765 [endoplasmic reticulum] + 5.46162e-08 prot_C9J202 [extracellular] => LacCer pool [endoplasmic reticulum] + UDP [endoplasmic reticulum] | several | - | ALG1L2 | -
(No1) | 7.84683e-07 prot_O14494 [extracellular] + pmet_HMR_0767 [cytosol] => ceramide pool [cytosol] + Pi [cytosol] | several | - | PLPP1 | -
(No2) | 7.84683e-07 prot_Q92539 [extracellular] + pmet_HMR_0767 [cytosol] => ceramide pool [cytosol] + Pi [cytosol] | several | - | LPIN2 | -
(No3) | pmet_HMR_0767 [cytosol] + 7.84683e-07 prot_Q96GM1 [extracellular] => ceramide pool [cytosol] + Pi [cytosol] | several | - | PLPPR2 | -
(No4) | pmet_HMR_0767 [cytosol] + 7.84683e-07 prot_Q7Z2D5 [extracellular] => ceramide pool [cytosol] + Pi [cytosol] | several | - | PLPPR4 | -
(No5) | pmet_HMR_0767 [cytosol] + 7.84683e-07 prot_Q6T4P5 [extracellular] => ceramide pool [cytosol] + Pi [cytosol] | several | - | PLPPR3 | -
(No6) | 7.84683e-07 prot_Q9BQK8 [extracellular] + pmet_HMR_0767 [cytosol] => ceramide pool [cytosol] + Pi [cytosol] | several | - | LPIN3 | -
(No7) | 7.84683e-07 prot_Q14693 [extracellular] + pmet_HMR_0767 [cytosol] => ceramide pool [cytosol] + Pi [cytosol] | several | - | LPIN1 | -
(No8) | 7.84683e-07 prot_O43688 [extracellular] + pmet_HMR_0767 [cytosol] => ceramide pool [cytosol] + Pi [cytosol] | several | - | PLPP2 | -
(No9) | pmet_HMR_0767 [cytosol] + 7.84683e-07 prot_Q8NEB5 [extracellular] => ceramide pool [cytosol] + Pi [cytosol] | several | - | PLPP5 | -
(No10) | 7.84683e-07 prot_O14495 [extracellular] + pmet_HMR_0767 [cytosol] => ceramide pool [cytosol] + Pi [cytosol] | several | - | PLPP3 | -
(No11) | pmet_HMR_0767 [cytosol] + 7.84683e-07 prot_Q5VZY2 [extracellular] => ceramide pool [cytosol] + Pi [cytosol] | several | - | PLPP4 | -
(No1) | 0.00650533 prot_Q9NRA0 [extracellular] + pmet_HMR_0773 [cytosol] => ADP [cytosol] + sphingosine-1-phosphate [cytosol] | several | - | SPHK2 | -
(No2) | 0.00650533 prot_Q10586 [extracellular] + pmet_HMR_0773 [cytosol] => ADP [cytosol] + sphingosine-1-phosphate [cytosol] | several | - | DBP | -
(No3) | 0.00650533 prot_Q9NYA1 [extracellular] + pmet_HMR_0773 [cytosol] => ADP [cytosol] + sphingosine-1-phosphate [cytosol] | several | - | SPHK1 | -
(No1) | 7.84683e-07 prot_O14494 [extracellular] + pmet_HMR_0775 [cytosol] => Pi [cytosol] + sphingosine [cytosol] | several | - | PLPP1 | -
(No2) | 7.84683e-07 prot_Q92539 [extracellular] + pmet_HMR_0775 [cytosol] => Pi [cytosol] + sphingosine [cytosol] | several | - | LPIN2 | -
(No3) | 7.84683e-07 prot_Q9BQK8 [extracellular] + pmet_HMR_0775 [cytosol] => Pi [cytosol] + sphingosine [cytosol] | several | - | LPIN3 | -
(No4) | 7.84683e-07 prot_Q14693 [extracellular] + pmet_HMR_0775 [cytosol] => Pi [cytosol] + sphingosine [cytosol] | several | - | LPIN1 | -
(No5) | 7.84683e-07 prot_O43688 [extracellular] + pmet_HMR_0775 [cytosol] => Pi [cytosol] + sphingosine [cytosol] | several | - | PLPP2 | -
(No6) | 7.84683e-07 prot_O14495 [extracellular] + pmet_HMR_0775 [cytosol] => Pi [cytosol] + sphingosine [cytosol] | several | - | PLPP3 | -
(No1) | pmet_HMR_0795 [cytosol] + 6.19302e-07 prot_Q9NY59 [extracellular] => ceramide pool [cytosol] + phosphocholine [cytosol] | several | - | SMPD3 | -
(No2) | pmet_HMR_0795 [cytosol] + 6.19302e-07 prot_O60906 [extracellular] => ceramide pool [cytosol] + phosphocholine [cytosol] | several | - | SMPD2 | -
(No3) | pmet_HMR_0795 [cytosol] + 6.19302e-07 prot_Q9NXE4 [extracellular] => ceramide pool [cytosol] + phosphocholine [cytosol] | several | - | SMPD4 | -
(No4) | pmet_HMR_0795 [cytosol] + 6.19302e-07 prot_P17405 [extracellular] => ceramide pool [cytosol] + phosphocholine [cytosol] | several | - | SMPD1 | -
(No5) | pmet_HMR_0795 [cytosol] + 6.19302e-07 prot_Q6UWV6 [extracellular] => ceramide pool [cytosol] + phosphocholine [cytosol] | several | - | ENPP7 | -
(No1) | 8.68056e-06 prot_Q11201 [extracellular] + pmet_HMR_8155 [Golgi apparatus] => CMP [Golgi apparatus] + sialyl-galactosylgloboside [Golgi apparatus] | several | - | ST3GAL1 | -
(No2) | 0.00047081 prot_Q11206 [extracellular] + pmet_HMR_8155 [Golgi apparatus] => CMP [Golgi apparatus] + sialyl-galactosylgloboside [Golgi apparatus] | several | - | ST3GAL4 | -
(No3) | 8.68056e-06 prot_Q16842 [extracellular] + pmet_HMR_8155 [Golgi apparatus] => CMP [Golgi apparatus] + sialyl-galactosylgloboside [Golgi apparatus] | several | - | ST3GAL2 | -
(No1) | 8.68056e-06 prot_Q11201 [extracellular] + pmet_HMR_8167 [Golgi apparatus] => CMP [Golgi apparatus] + GM1b [Golgi apparatus] | several | - | ST3GAL1 | -
(No2) | 0.00047081 prot_Q11206 [extracellular] + pmet_HMR_8167 [Golgi apparatus] => CMP [Golgi apparatus] + GM1b [Golgi apparatus] | several | - | ST3GAL4 | -
(No3) | 8.68056e-06 prot_Q16842 [extracellular] + pmet_HMR_8167 [Golgi apparatus] => CMP [Golgi apparatus] + GM1b [Golgi apparatus] | several | - | ST3GAL2 | -
(No1) | pmet_HMR_8168 [Golgi apparatus] + 0.00047081 prot_Q9BVH7 [extracellular] => CMP [Golgi apparatus] + GD1alpha [Golgi apparatus] | several | - | ST6GALNAC5 | -
(No2) | pmet_HMR_8168 [Golgi apparatus] + 0.00047081 prot_Q9H4F1 [extracellular] => CMP [Golgi apparatus] + GD1alpha [Golgi apparatus] | several | - | ST6GALNAC4 | -
(No3) | pmet_HMR_8168 [Golgi apparatus] + 0.00047081 prot_Q969X2 [extracellular] => CMP [Golgi apparatus] + GD1alpha [Golgi apparatus] | several | - | ST6GALNAC6 | -
(No4) | pmet_HMR_8168 [Golgi apparatus] + 0.00047081 prot_Q8NDV1 [extracellular] => CMP [Golgi apparatus] + GD1alpha [Golgi apparatus] | several | - | ST6GALNAC3 | -
(No1) | 8.68056e-06 prot_Q11201 [extracellular] + pmet_HMR_8188 [Golgi apparatus] => CMP [Golgi apparatus] + GD1a [Golgi apparatus] | several | - | ST3GAL1 | -
(No2) | 0.00047081 prot_Q11206 [extracellular] + pmet_HMR_8188 [Golgi apparatus] => CMP [Golgi apparatus] + GD1a [Golgi apparatus] | several | - | ST3GAL4 | -
(No3) | 8.68056e-06 prot_Q16842 [extracellular] + pmet_HMR_8188 [Golgi apparatus] => CMP [Golgi apparatus] + GD1a [Golgi apparatus] | several | - | ST3GAL2 | -
(No1) | 8.68056e-06 prot_Q11201 [extracellular] + pmet_HMR_8189 [Golgi apparatus] => CMP [Golgi apparatus] + GT1b [Golgi apparatus] | several | - | ST3GAL1 | -
(No2) | 0.00047081 prot_Q11206 [extracellular] + pmet_HMR_8189 [Golgi apparatus] => CMP [Golgi apparatus] + GT1b [Golgi apparatus] | several | - | ST3GAL4 | -
(No3) | 8.68056e-06 prot_Q16842 [extracellular] + pmet_HMR_8189 [Golgi apparatus] => CMP [Golgi apparatus] + GT1b [Golgi apparatus] | several | - | ST3GAL2 | -
(No1) | pmet_HMR_8221 [Golgi apparatus] + 2.65583e-08 prot_P19526 [extracellular] => fucosyl-galactosylgloboside [Golgi apparatus] + GDP [Golgi apparatus] | several | - | FUT1 | -
(No2) | pmet_HMR_8221 [Golgi apparatus] + 0.0396825 prot_Q10981 [extracellular] => fucosyl-galactosylgloboside [Golgi apparatus] + GDP [Golgi apparatus] | several | - | FUT2 | -
(No1) | 6.19302e-07 prot_Q9NY59 [extracellular] + pmet_HMR_8246 [cytosol] => phosphocholine [cytosol] + sphingosine [cytosol] | several | - | SMPD3 | -
(No2) | 6.19302e-07 prot_O60906 [extracellular] + pmet_HMR_8246 [cytosol] => phosphocholine [cytosol] + sphingosine [cytosol] | several | - | SMPD2 | -
(No3) | 6.19302e-07 prot_Q9NXE4 [extracellular] + pmet_HMR_8246 [cytosol] => phosphocholine [cytosol] + sphingosine [cytosol] | several | - | SMPD4 | -
(No4) | 6.19302e-07 prot_P17405 [extracellular] + pmet_HMR_8246 [cytosol] => phosphocholine [cytosol] + sphingosine [cytosol] | several | - | SMPD1 | -
(No5) | 6.19302e-07 prot_Q6UWV6 [extracellular] + pmet_HMR_8246 [cytosol] => phosphocholine [cytosol] + sphingosine [cytosol] | several | - | ENPP7 | -
(No1) | 1.9425e-06 prot_P15121 [extracellular] + pmet_HMR_0453 [cytosol] => glycerol [cytosol] + NADP+ [cytosol] | several | - | AKR1B1 | -
(No2) | 4.2735e-05 prot_P14550 [extracellular] + pmet_HMR_0453 [cytosol] => glycerol [cytosol] + NADP+ [cytosol] | several | - | AKR1A1 | -
(No3) | 5.77741e-08 prot_P28332 [extracellular] + pmet_HMR_0453 [cytosol] => glycerol [cytosol] + NADP+ [cytosol] | several | - | ADH6 | -
(No4) | 5.77741e-08 prot_P07327 [extracellular] + pmet_HMR_0453 [cytosol] => glycerol [cytosol] + NADP+ [cytosol] | several | - | ADH1A | -
(No5) | 5.77741e-08 prot_P40394 [extracellular] + pmet_HMR_0453 [cytosol] => glycerol [cytosol] + NADP+ [cytosol] | several | - | ADH7 | -
(No6) | 5.77741e-08 prot_P00325 [extracellular] + pmet_HMR_0453 [cytosol] => glycerol [cytosol] + NADP+ [cytosol] | several | - | ADH1B | -
(No7) | 5.77741e-08 prot_P11766 [extracellular] + pmet_HMR_0453 [cytosol] => glycerol [cytosol] + NADP+ [cytosol] | several | - | ADH5 | -
(No8) | 1.55183e-06 prot_O60218 [extracellular] + pmet_HMR_0453 [cytosol] => glycerol [cytosol] + NADP+ [cytosol] | several | - | AKR1B10 | -
(No9) | 5.77741e-08 prot_P00326 [extracellular] + pmet_HMR_0453 [cytosol] => glycerol [cytosol] + NADP+ [cytosol] | several | - | ADH1C | -
(No1) | 7.93651e-05 prot_P51648 [extracellular] + pmet_HMR_0456 [cytosol] => glycerate [cytosol] + H+ [cytosol] + NADH [cytosol] | several | - | ALDH3A2 | -
(No2) | 7.93651e-05 prot_P05091 [extracellular] + pmet_HMR_0456 [cytosol] => glycerate [cytosol] + H+ [cytosol] + NADH [cytosol] | several | - | ALDH2 | -
(No3) | 7.93651e-05 prot_P30837 [extracellular] + pmet_HMR_0456 [cytosol] => glycerate [cytosol] + H+ [cytosol] + NADH [cytosol] | several | - | ALDH1B1 | -
(No4) | 7.93651e-05 prot_P49189 [extracellular] + pmet_HMR_0456 [cytosol] => glycerate [cytosol] + H+ [cytosol] + NADH [cytosol] | several | - | ALDH9A1 | -
(No5) | 7.93651e-05 prot_P49419 [extracellular] + pmet_HMR_0456 [cytosol] => glycerate [cytosol] + H+ [cytosol] + NADH [cytosol] | several | - | ALDH7A1 | -
(No1) | 1.9425e-06 prot_P15121 [extracellular] + pmet_HMR_0458 [mitochondria] => glyceraldehyde [mitochondria] + H+ [mitochondria] + NADPH [mitochondria] | several | - | AKR1B1 | -
(No2) | 0.00981547 prot_P14550 [extracellular] + pmet_HMR_0458 [mitochondria] => glyceraldehyde [mitochondria] + H+ [mitochondria] + NADPH [mitochondria] | several | - | AKR1A1 | -
(No3) | 9.812e-07 prot_P28332 [extracellular] + pmet_HMR_0458 [mitochondria] => glyceraldehyde [mitochondria] + H+ [mitochondria] + NADPH [mitochondria] | several | - | ADH6 | -
(No4) | 9.812e-07 prot_P07327 [extracellular] + pmet_HMR_0458 [mitochondria] => glyceraldehyde [mitochondria] + H+ [mitochondria] + NADPH [mitochondria] | several | - | ADH1A | -
(No5) | 9.812e-07 prot_P40394 [extracellular] + pmet_HMR_0458 [mitochondria] => glyceraldehyde [mitochondria] + H+ [mitochondria] + NADPH [mitochondria] | several | - | ADH7 | -
(No6) | 9.812e-07 prot_P00325 [extracellular] + pmet_HMR_0458 [mitochondria] => glyceraldehyde [mitochondria] + H+ [mitochondria] + NADPH [mitochondria] | several | - | ADH1B | -
(No7) | 9.812e-07 prot_P11766 [extracellular] + pmet_HMR_0458 [mitochondria] => glyceraldehyde [mitochondria] + H+ [mitochondria] + NADPH [mitochondria] | several | - | ADH5 | -
(No8) | 1.10668e-06 prot_O60218 [extracellular] + pmet_HMR_0458 [mitochondria] => glyceraldehyde [mitochondria] + H+ [mitochondria] + NADPH [mitochondria] | several | - | AKR1B10 | -
(No9) | 9.812e-07 prot_P00326 [extracellular] + pmet_HMR_0458 [mitochondria] => glyceraldehyde [mitochondria] + H+ [mitochondria] + NADPH [mitochondria] | several | - | ADH1C | -
(No1) | 7.93651e-05 prot_P51648 [extracellular] + pmet_HMR_0459 [mitochondria] => glycerate [mitochondria] + H+ [mitochondria] + NADH [mitochondria] | several | - | ALDH3A2 | -
(No2) | 7.93651e-05 prot_P05091 [extracellular] + pmet_HMR_0459 [mitochondria] => glycerate [mitochondria] + H+ [mitochondria] + NADH [mitochondria] | several | - | ALDH2 | -
(No3) | 7.93651e-05 prot_P30837 [extracellular] + pmet_HMR_0459 [mitochondria] => glycerate [mitochondria] + H+ [mitochondria] + NADH [mitochondria] | several | - | ALDH1B1 | -
(No4) | 7.93651e-05 prot_P49189 [extracellular] + pmet_HMR_0459 [mitochondria] => glycerate [mitochondria] + H+ [mitochondria] + NADH [mitochondria] | several | - | ALDH9A1 | -
(No5) | 7.93651e-05 prot_P49419 [extracellular] + pmet_HMR_0459 [mitochondria] => glycerate [mitochondria] + H+ [mitochondria] + NADH [mitochondria] | several | - | ALDH7A1 | -
(No1) | pmet_HMR_0486 [cytosol] + 0.0030259 prot_Q9HCL2 [extracellular] => 1-acylglycerol-3P-laur [cytosol] + CoA [cytosol] | several | - | GPAM | -
(No2) | pmet_HMR_0486 [cytosol] + 0.0030259 prot_Q53EU6 [extracellular] => 1-acylglycerol-3P-laur [cytosol] + CoA [cytosol] | several | - | GPAT3 | -
(No3) | pmet_HMR_0486 [cytosol] + 0.0030259 prot_Q86UL3 [extracellular] => 1-acylglycerol-3P-laur [cytosol] + CoA [cytosol] | several | - | GPAT4 | -
(No4) | pmet_HMR_0486 [cytosol] + 0.0030259 prot_Q6NUI2 [extracellular] => 1-acylglycerol-3P-laur [cytosol] + CoA [cytosol] | several | - | GPAT2 | -
(No1) | 0.0030259 prot_Q9HCL2 [extracellular] + pmet_HMR_0487 [cytosol] => 1-acylglycerol-3P-tridec [cytosol] + CoA [cytosol] | several | - | GPAM | -
(No2) | 0.0030259 prot_Q53EU6 [extracellular] + pmet_HMR_0487 [cytosol] => 1-acylglycerol-3P-tridec [cytosol] + CoA [cytosol] | several | - | GPAT3 | -
(No3) | 0.0030259 prot_Q86UL3 [extracellular] + pmet_HMR_0487 [cytosol] => 1-acylglycerol-3P-tridec [cytosol] + CoA [cytosol] | several | - | GPAT4 | -
(No4) | 0.0030259 prot_Q6NUI2 [extracellular] + pmet_HMR_0487 [cytosol] => 1-acylglycerol-3P-tridec [cytosol] + CoA [cytosol] | several | - | GPAT2 | -
(No1) | 0.0030259 prot_Q9HCL2 [extracellular] + pmet_HMR_0488 [cytosol] => 1-acylglycerol-3P-myrist [cytosol] + CoA [cytosol] | several | - | GPAM | -
(No2) | 0.0030259 prot_Q53EU6 [extracellular] + pmet_HMR_0488 [cytosol] => 1-acylglycerol-3P-myrist [cytosol] + CoA [cytosol] | several | - | GPAT3 | -
(No3) | 0.0030259 prot_Q86UL3 [extracellular] + pmet_HMR_0488 [cytosol] => 1-acylglycerol-3P-myrist [cytosol] + CoA [cytosol] | several | - | GPAT4 | -
(No4) | 0.0030259 prot_Q6NUI2 [extracellular] + pmet_HMR_0488 [cytosol] => 1-acylglycerol-3P-myrist [cytosol] + CoA [cytosol] | several | - | GPAT2 | -
(No1) | 0.0030259 prot_Q9HCL2 [extracellular] + pmet_HMR_0489 [cytosol] => 1-acylglycerol-3P-9-tetrade [cytosol] + CoA [cytosol] | several | - | GPAM | -
(No2) | 0.0030259 prot_Q53EU6 [extracellular] + pmet_HMR_0489 [cytosol] => 1-acylglycerol-3P-9-tetrade [cytosol] + CoA [cytosol] | several | - | GPAT3 | -
(No3) | 0.0030259 prot_Q86UL3 [extracellular] + pmet_HMR_0489 [cytosol] => 1-acylglycerol-3P-9-tetrade [cytosol] + CoA [cytosol] | several | - | GPAT4 | -
(No4) | 0.0030259 prot_Q6NUI2 [extracellular] + pmet_HMR_0489 [cytosol] => 1-acylglycerol-3P-9-tetrade [cytosol] + CoA [cytosol] | several | - | GPAT2 | -
(No1) | 0.0030259 prot_Q9HCL2 [extracellular] + pmet_HMR_0490 [cytosol] => 1-acylglycerol-3P-7-tetrade [cytosol] + CoA [cytosol] | several | - | GPAM | -
(No2) | 0.0030259 prot_Q53EU6 [extracellular] + pmet_HMR_0490 [cytosol] => 1-acylglycerol-3P-7-tetrade [cytosol] + CoA [cytosol] | several | - | GPAT3 | -
(No3) | 0.0030259 prot_Q86UL3 [extracellular] + pmet_HMR_0490 [cytosol] => 1-acylglycerol-3P-7-tetrade [cytosol] + CoA [cytosol] | several | - | GPAT4 | -
(No4) | 0.0030259 prot_Q6NUI2 [extracellular] + pmet_HMR_0490 [cytosol] => 1-acylglycerol-3P-7-tetrade [cytosol] + CoA [cytosol] | several | - | GPAT2 | -
(No1) | 0.0030259 prot_Q9HCL2 [extracellular] + pmet_HMR_0491 [cytosol] => 1-acylglycerol-3P-5-tetrade [cytosol] + CoA [cytosol] | several | - | GPAM | -
(No2) | 0.0030259 prot_Q53EU6 [extracellular] + pmet_HMR_0491 [cytosol] => 1-acylglycerol-3P-5-tetrade [cytosol] + CoA [cytosol] | several | - | GPAT3 | -
(No3) | 0.0030259 prot_Q86UL3 [extracellular] + pmet_HMR_0491 [cytosol] => 1-acylglycerol-3P-5-tetrade [cytosol] + CoA [cytosol] | several | - | GPAT4 | -
(No4) | 0.0030259 prot_Q6NUI2 [extracellular] + pmet_HMR_0491 [cytosol] => 1-acylglycerol-3P-5-tetrade [cytosol] + CoA [cytosol] | several | - | GPAT2 | -
(No1) | 0.0030259 prot_Q9HCL2 [extracellular] + pmet_HMR_0492 [cytosol] => 1-acylglycerol-3P-pentade [cytosol] + CoA [cytosol] | several | - | GPAM | -
(No2) | 0.0030259 prot_Q53EU6 [extracellular] + pmet_HMR_0492 [cytosol] => 1-acylglycerol-3P-pentade [cytosol] + CoA [cytosol] | several | - | GPAT3 | -
(No3) | 0.0030259 prot_Q86UL3 [extracellular] + pmet_HMR_0492 [cytosol] => 1-acylglycerol-3P-pentade [cytosol] + CoA [cytosol] | several | - | GPAT4 | -
(No4) | 0.0030259 prot_Q6NUI2 [extracellular] + pmet_HMR_0492 [cytosol] => 1-acylglycerol-3P-pentade [cytosol] + CoA [cytosol] | several | - | GPAT2 | -
(No1) | 0.0030259 prot_Q9HCL2 [extracellular] + pmet_HMR_0493 [cytosol] => 1-acylglycerol-3P-palm [cytosol] + CoA [cytosol] | several | - | GPAM | -
(No2) | 0.0030259 prot_Q53EU6 [extracellular] + pmet_HMR_0493 [cytosol] => 1-acylglycerol-3P-palm [cytosol] + CoA [cytosol] | several | - | GPAT3 | -
(No3) | 0.0030259 prot_Q86UL3 [extracellular] + pmet_HMR_0493 [cytosol] => 1-acylglycerol-3P-palm [cytosol] + CoA [cytosol] | several | - | GPAT4 | -
(No4) | 0.0030259 prot_Q6NUI2 [extracellular] + pmet_HMR_0493 [cytosol] => 1-acylglycerol-3P-palm [cytosol] + CoA [cytosol] | several | - | GPAT2 | -
(No1) | 0.0030259 prot_Q9HCL2 [extracellular] + pmet_HMR_0494 [cytosol] => 1-acylglycerol-3P-palmn [cytosol] + CoA [cytosol] | several | - | GPAM | -
(No2) | 0.0030259 prot_Q53EU6 [extracellular] + pmet_HMR_0494 [cytosol] => 1-acylglycerol-3P-palmn [cytosol] + CoA [cytosol] | several | - | GPAT3 | -
(No3) | 0.0030259 prot_Q86UL3 [extracellular] + pmet_HMR_0494 [cytosol] => 1-acylglycerol-3P-palmn [cytosol] + CoA [cytosol] | several | - | GPAT4 | -
(No4) | 0.0030259 prot_Q6NUI2 [extracellular] + pmet_HMR_0494 [cytosol] => 1-acylglycerol-3P-palmn [cytosol] + CoA [cytosol] | several | - | GPAT2 | -
(No1) | 0.0030259 prot_Q9HCL2 [extracellular] + pmet_HMR_0495 [cytosol] => 1-acylglycerol-3P-7-hexade [cytosol] + CoA [cytosol] | several | - | GPAM | -
(No2) | 0.0030259 prot_Q53EU6 [extracellular] + pmet_HMR_0495 [cytosol] => 1-acylglycerol-3P-7-hexade [cytosol] + CoA [cytosol] | several | - | GPAT3 | -
(No3) | 0.0030259 prot_Q86UL3 [extracellular] + pmet_HMR_0495 [cytosol] => 1-acylglycerol-3P-7-hexade [cytosol] + CoA [cytosol] | several | - | GPAT4 | -
(No4) | 0.0030259 prot_Q6NUI2 [extracellular] + pmet_HMR_0495 [cytosol] => 1-acylglycerol-3P-7-hexade [cytosol] + CoA [cytosol] | several | - | GPAT2 | -
(No1) | 0.0030259 prot_Q9HCL2 [extracellular] + pmet_HMR_0496 [cytosol] => 1-acylglycerol-3P-heptade [cytosol] + CoA [cytosol] | several | - | GPAM | -
(No2) | 0.0030259 prot_Q53EU6 [extracellular] + pmet_HMR_0496 [cytosol] => 1-acylglycerol-3P-heptade [cytosol] + CoA [cytosol] | several | - | GPAT3 | -
(No3) | 0.0030259 prot_Q86UL3 [extracellular] + pmet_HMR_0496 [cytosol] => 1-acylglycerol-3P-heptade [cytosol] + CoA [cytosol] | several | - | GPAT4 | -
(No4) | 0.0030259 prot_Q6NUI2 [extracellular] + pmet_HMR_0496 [cytosol] => 1-acylglycerol-3P-heptade [cytosol] + CoA [cytosol] | several | - | GPAT2 | -
(No1) | 0.0030259 prot_Q9HCL2 [extracellular] + pmet_HMR_0497 [cytosol] => 1-acylglycerol-3P-10-heptade [cytosol] + CoA [cytosol] | several | - | GPAM | -
(No2) | 0.0030259 prot_Q53EU6 [extracellular] + pmet_HMR_0497 [cytosol] => 1-acylglycerol-3P-10-heptade [cytosol] + CoA [cytosol] | several | - | GPAT3 | -
(No3) | 0.0030259 prot_Q86UL3 [extracellular] + pmet_HMR_0497 [cytosol] => 1-acylglycerol-3P-10-heptade [cytosol] + CoA [cytosol] | several | - | GPAT4 | -
(No4) | 0.0030259 prot_Q6NUI2 [extracellular] + pmet_HMR_0497 [cytosol] => 1-acylglycerol-3P-10-heptade [cytosol] + CoA [cytosol] | several | - | GPAT2 | -
(No1) | 0.0030259 prot_Q9HCL2 [extracellular] + pmet_HMR_0498 [cytosol] => 1-acylglycerol-3P-9-heptade [cytosol] + CoA [cytosol] | several | - | GPAM | -
(No2) | 0.0030259 prot_Q53EU6 [extracellular] + pmet_HMR_0498 [cytosol] => 1-acylglycerol-3P-9-heptade [cytosol] + CoA [cytosol] | several | - | GPAT3 | -
(No3) | 0.0030259 prot_Q86UL3 [extracellular] + pmet_HMR_0498 [cytosol] => 1-acylglycerol-3P-9-heptade [cytosol] + CoA [cytosol] | several | - | GPAT4 | -
(No4) | 0.0030259 prot_Q6NUI2 [extracellular] + pmet_HMR_0498 [cytosol] => 1-acylglycerol-3P-9-heptade [cytosol] + CoA [cytosol] | several | - | GPAT2 | -
(No1) | 0.0030259 prot_Q9HCL2 [extracellular] + pmet_HMR_0499 [cytosol] => 1-acylglycerol-3P-stea [cytosol] + CoA [cytosol] | several | - | GPAM | -
(No2) | 0.0030259 prot_Q53EU6 [extracellular] + pmet_HMR_0499 [cytosol] => 1-acylglycerol-3P-stea [cytosol] + CoA [cytosol] | several | - | GPAT3 | -
(No3) | 0.0030259 prot_Q86UL3 [extracellular] + pmet_HMR_0499 [cytosol] => 1-acylglycerol-3P-stea [cytosol] + CoA [cytosol] | several | - | GPAT4 | -
(No4) | 0.0030259 prot_Q6NUI2 [extracellular] + pmet_HMR_0499 [cytosol] => 1-acylglycerol-3P-stea [cytosol] + CoA [cytosol] | several | - | GPAT2 | -
(No1) | 0.0030259 prot_Q9HCL2 [extracellular] + pmet_HMR_0500 [cytosol] => 1-acylglycerol-3P-13-octade [cytosol] + CoA [cytosol] | several | - | GPAM | -
(No2) | 0.0030259 prot_Q53EU6 [extracellular] + pmet_HMR_0500 [cytosol] => 1-acylglycerol-3P-13-octade [cytosol] + CoA [cytosol] | several | - | GPAT3 | -
(No3) | 0.0030259 prot_Q86UL3 [extracellular] + pmet_HMR_0500 [cytosol] => 1-acylglycerol-3P-13-octade [cytosol] + CoA [cytosol] | several | - | GPAT4 | -
(No4) | 0.0030259 prot_Q6NUI2 [extracellular] + pmet_HMR_0500 [cytosol] => 1-acylglycerol-3P-13-octade [cytosol] + CoA [cytosol] | several | - | GPAT2 | -
(No1) | 0.0030259 prot_Q9HCL2 [extracellular] + pmet_HMR_0501 [cytosol] => 1-acylglycerol-3P-cis-vac [cytosol] + CoA [cytosol] | several | - | GPAM | -
(No2) | 0.0030259 prot_Q53EU6 [extracellular] + pmet_HMR_0501 [cytosol] => 1-acylglycerol-3P-cis-vac [cytosol] + CoA [cytosol] | several | - | GPAT3 | -
(No3) | 0.0030259 prot_Q86UL3 [extracellular] + pmet_HMR_0501 [cytosol] => 1-acylglycerol-3P-cis-vac [cytosol] + CoA [cytosol] | several | - | GPAT4 | -
(No4) | 0.0030259 prot_Q6NUI2 [extracellular] + pmet_HMR_0501 [cytosol] => 1-acylglycerol-3P-cis-vac [cytosol] + CoA [cytosol] | several | - | GPAT2 | -
(No1) | 0.0030259 prot_Q9HCL2 [extracellular] + pmet_HMR_0502 [cytosol] => 1-acylglycerol-3P-ol [cytosol] + CoA [cytosol] | several | - | GPAM | -
(No2) | 0.0030259 prot_Q53EU6 [extracellular] + pmet_HMR_0502 [cytosol] => 1-acylglycerol-3P-ol [cytosol] + CoA [cytosol] | several | - | GPAT3 | -
(No3) | 0.0030259 prot_Q86UL3 [extracellular] + pmet_HMR_0502 [cytosol] => 1-acylglycerol-3P-ol [cytosol] + CoA [cytosol] | several | - | GPAT4 | -
(No4) | 0.0030259 prot_Q6NUI2 [extracellular] + pmet_HMR_0502 [cytosol] => 1-acylglycerol-3P-ol [cytosol] + CoA [cytosol] | several | - | GPAT2 | -
(No1) | 0.0030259 prot_Q9HCL2 [extracellular] + pmet_HMR_0503 [cytosol] => 1-acylglycerol-3P-9-octade [cytosol] + CoA [cytosol] | several | - | GPAM | -
(No2) | 0.0030259 prot_Q53EU6 [extracellular] + pmet_HMR_0503 [cytosol] => 1-acylglycerol-3P-9-octade [cytosol] + CoA [cytosol] | several | - | GPAT3 | -
(No3) | 0.0030259 prot_Q86UL3 [extracellular] + pmet_HMR_0503 [cytosol] => 1-acylglycerol-3P-9-octade [cytosol] + CoA [cytosol] | several | - | GPAT4 | -
(No4) | 0.0030259 prot_Q6NUI2 [extracellular] + pmet_HMR_0503 [cytosol] => 1-acylglycerol-3P-9-octade [cytosol] + CoA [cytosol] | several | - | GPAT2 | -
(No1) | 0.0030259 prot_Q9HCL2 [extracellular] + pmet_HMR_0504 [cytosol] => 1-acylglycerol-3P-7-octade [cytosol] + CoA [cytosol] | several | - | GPAM | -

Subsystem: Transport